One subsystem of Path2Models BMID000000142758, a genome-scale metabolic model of Streptococcus salivarius (strain 57.I): 6 reactions and 5 genes.
The model assigns no subsystems; reactions are grouped by the KEGG pathway of their KEGG reaction, so a group may be only a fragment of its pathway. Arrows are two-way because the pipeline did not curate directions.

1. R04951, EC 3.4.11.1, 3.4.11.2, 3.4.11.23, 3.4.13.-
   H2O + R-S-Cysteinylglycine <=> S-alkyl-L-cysteine + glycine  (intracellular)
   Genes: Ssal_01107

2. L-cysteinylglycine dipeptidase, EC 3.4.11.1, 3.4.11.2, 3.4.11.23, 3.4.13.-, 3.4.13.18, 3.4.13.3
   H2O + L-cysteinylglycine <=> glycine + L-cysteine zwitterion  (intracellular)
   Genes: Ssal_01107

3. L-glutamate:L-cysteine gamma-ligase (ADP-forming), EC 6.3.2.2
   H(+) + L-gamma-glutamyl-L-cysteinate(1-) + ADP + phosphate <=> ATP + L-cysteine zwitterion + L-glutamate  (intracellular)
   Genes: Ssal_00663

4. Isocitrate:NADP+ oxidoreductase (decarboxylating), EC 1.1.1.42
   CO(2) + 2-oxoglutarate + NADPH <=> NADP(+) + isocitrate(3-)  (intracellular)
   Genes: Ssal_01364

5. glutathione:NADP+ oxidoreductase, EC 1.6.4.2, 1.8.1.7
   H(+) + glutathione disulfide(2-) + NADPH <=> NADP(+) + 2 glutathione  (intracellular)
   Genes: Ssal_01790

6. glutathione:hydrogen-peroxide oxidoreductase, EC 1.11.1.9
   hydrogen peroxide + 2 glutathione <=> glutathione disulfide(2-) + 2 H2O  (intracellular)
   Genes: Ssal_00811

Genes: Ssal_01107, Ssal_00811, Ssal_01364, Ssal_00663, Ssal_01790

Subsystem: Glutathione metabolism